Valine, leucine and isoleucine degradation - Corynebacterium pseudotuberculosis C231
KEGG pathway cpq00280
Organism: Corynebacterium pseudotuberculosis C231 (Prokaryotes > Bacteria > Actinomycetota > Corynebacterium)
The steps and any description are KEGG's general ones. This genome's genes are matched to them by orthology.
Class: Metabolism > Amino acid metabolism

## Propanoyl-CoA metabolism, propanoyl-CoA => succinyl-CoA (module M00741, complete in this genome)
Step 1: Propanoyl-CoA => (S)-Methylmalonyl-CoA. ATP + Propanoyl-CoA + HCO3- <=> ADP + Orthophosphate + (S)-Methylmalonyl-CoA (R01859, EC 6.4.1.3). Catalysed by acetyl-CoA/propionyl-CoA/long-chain acyl-CoA carboxylase, biotin carboxylase, biotin carboxyl carrier protein: CPC231_02420; propionyl-CoA/long-chain acyl-CoA carboxylase carboxyl transferase subunit: CPC231_02465, CPC231_02470; acyl-CoA carboxylase epsilon subunit: CPC231_02460.
Step 2: (S)-Methylmalonyl-CoA <=> (R)-Methylmalonyl-CoA. (R)-Methylmalonyl-CoA <=> (S)-Methylmalonyl-CoA (R02765, EC 5.1.99.1). Catalysed by methylmalonyl-CoA/ethylmalonyl-CoA epimerase: mce (CPC231_04295).
Step 3: (R)-Methylmalonyl-CoA <=> Succinyl-CoA (R00833, EC 5.4.99.2). Catalysed by methylmalonyl-CoA mutase: scpA (CPC231_05385), CPC231_05390.

## Further reactions
  L-Leucine <=> 4-Methyl-2-oxopentanoate. L-Leucine + 2-Oxoglutarate <=> 4-Methyl-2-oxopentanoate + L-Glutamate (R01090, EC 2.6.1.42). Catalysed by branched-chain amino acid aminotransferase: CPC231_07225.
  Enzyme N6-(dihydrolipoyl)lysine => Enzyme N6-(lipoyl)lysine. Enzyme N6-(dihydrolipoyl)lysine + NAD+ <=> Enzyme N6-(lipoyl)lysine + NADH + H+ (R07618, EC 1.8.1.4). Catalysed by dihydrolipoyl dehydrogenase: lpdA (CPC231_01235).
  (S)-3-Hydroxyisobutyrate <=> (S)-Methylmalonate semialdehyde. (S)-3-Hydroxyisobutyrate + NAD+ <=> (S)-Methylmalonate semialdehyde + NADH + H+ (R05066, EC 1.1.1.31). Catalysed by 3-hydroxyisobutyrate dehydrogenase: CPC231_00780, CPC231_01435.
  L-Valine <=> 3-Methyl-2-oxobutanoic acid. L-Valine + 2-Oxoglutarate <=> 3-Methyl-2-oxobutanoic acid + L-Glutamate (R01214, EC 2.6.1.42). Catalysed by branched-chain amino acid aminotransferase: CPC231_07225.
  L-Isoleucine <=> (S)-3-Methyl-2-oxopentanoic acid. L-Isoleucine + 2-Oxoglutarate <=> (S)-3-Methyl-2-oxopentanoic acid + L-Glutamate (R02199, EC 2.6.1.42). Catalysed by branched-chain amino acid aminotransferase: CPC231_07225.

## Modules complete in this genome
  Propanoyl-CoA metabolism, propanoyl-CoA => succinyl-CoA (M00741)
